Aminobenzoate degradation - Streptomyces sp. CNQ-509
KEGG pathway strc00627
Organism: Streptomyces sp. CNQ-509 (Prokaryotes > Bacteria > Actinomycetota > Streptomyces)
Genes are placed on KEGG's reference pathway by orthology. The organism may not use every step.
Class: Metabolism > Xenobiotics biodegradation and metabolism

## Reactions
  Anthranilate => Anthraniloyl-CoA. ATP + Anthranilate + CoA <=> AMP + Diphosphate + Anthraniloyl-CoA (R00982, EC 6.2.1.32). Catalysed by 2-aminobenzoate-CoA ligase: AA958_27720.
  Anthraniloyl-CoA => 2-Amino-5-oxocyclohex-1-enecarbonyl-CoA. Anthraniloyl-CoA + Oxygen + 2 NADH + 2 H+ <=> 2-Amino-5-oxocyclohex-1-enecarbonyl-CoA + H2O + 2 NAD+ (R03998, EC 1.14.13.40). Catalysed by anthraniloyl-CoA monooxygenase: AA958_27705.
  Anthraniloyl-CoA => 2-Amino-5-oxocyclohex-1-enecarbonyl-CoA. Anthraniloyl-CoA + Oxygen + 2 NADPH + 2 H+ <=> 2-Amino-5-oxocyclohex-1-enecarbonyl-CoA + H2O + 2 NADP+ (R03999, EC 1.14.13.40). Catalysed by anthraniloyl-CoA monooxygenase: AA958_27705.
  Benzoyl phosphate => Benzoate. Benzoyl phosphate + H2O <=> Benzoate + Orthophosphate (R01421, EC 3.6.1.7). Catalysed by acylphosphatase: AA958_25860.
  4-Hydroxy-3-methoxy-benzaldehyde => Vanillate. 4-Hydroxy-3-methoxy-benzaldehyde + NAD+ + H2O <=> Vanillate + NADH + H+ (R05699, EC 1.2.1.67). Catalysed by vanillin dehydrogenase: AA958_29200.
  Phenol => 4-Hydroxybenzoate. 4-Hydroxybenzoate <=> Phenol + CO2 (R01238, EC 4.1.1.61). Catalysed by flavin prenyltransferase: AA958_20470.
  Crotonoyl-CoA => (S)-3-Hydroxybutanoyl-CoA. (S)-3-Hydroxybutanoyl-CoA <=> Crotonoyl-CoA + H2O (R03026, EC 4.2.1.17). Catalysed by enoyl-CoA hydratase: AA958_25260.
  Benzamide => Benzoate. Benzamide + H2O <=> Benzoate + Ammonia (R05590, EC 3.5.1.4). Catalysed by amidase: AA958_04570.
